273121.8 (emmamglass/PATHGENN): Aminobenzoate degradation
Organism: Wolinella succinogenes DSM 1740
8 reactions and 9 genes.
The model file names no subsystems; reactions are grouped by the subsystem or pathway that their identifiers have in BiGG, VMH, KEGG or MetaCyc, so a group may be only a fragment of its pathway.
Identifiers like pstg:E8M01_18255 are KEGG genes, often of other species, which seem to stand in for this genome's matching genes.

- Vanillin + H2O + NAD <-> Vanillate + NADH + 2 H+ in the cytosol. vanillin:NAD oxidoreductase (EC 1.2.1.67), encoded by pstg:E8M01_18255.
- NADH + O2 + H+ + Vanillate -> Formaldehyde + Protocatechuate + H2O + NAD in the cytosol. vanillate:oxygen oxidoreductase (demethylating) (EC 1.14.13.82), encoded by ncb:C0V82_17860.
- Benzamide + H2O -> Benzoate + NH3 in the cytosol. Acylamide aminohydrolase (EC 3.5.1.4), encoded by lagg:B0E33_10030.
- Cyanobenzene + 2 H2O <-> NH3 + Benzoate in the cytosol. Nitrile aminohydrolase (EC 3.5.5.1), encoded by lrs:PX52LOC_04805 or had:CDV25_01765.
- (S)-Mandelate + FMN <-> FMNH2 + Benzoylformate in the cytosol. (S)-2-Hydroxy-2-Phenylacetate:Acceptor 2-Oxidoreductase (EC 1.1.99.31), encoded by bhm:D558_0941.
- 4-Hydroxybenzoate + H+ -> Phenol + CO2 in the cytosol. 4-Hydroxybenzoate Carboxy-Lyase (Phenol-Forming) (EC 4.1.1.61), encoded by wsu:WS0611.
- Benzoyl phosphate + H2O -> Phosphate + H+ + Benzoate in the cytosol. Benzoyl phosphate phosphohydrolase (EC 3.6.1.7), encoded by gac:GACE_1591.
- 4-Nitrophenyl phosphate + H2O <-> PNP + Phosphate in the cytosol. 4-Nitrophenylphosphatase (EC 3.1.3.1, 3.1.3.2, 3.1.3.41), encoded by smul:SMUL_2781.